One subsystem of Published model iMM904, a genome-scale metabolic model of Saccharomyces cerevisiae S288C: 10 reactions and 7 genes.
The model file names no subsystems; reactions are grouped by the subsystem or pathway that their identifiers have in BiGG, VMH, KEGG or MetaCyc, so a group may be only a fragment of its pathway.

1. alpha D glucoside glucohydrase, EC 3.2.1.20, 3.2.1.22
   D Gal alpha 1 6D Glucose + H2O => D Galactose + D Glucose  (cytosol)
   Genes: IMA4 [YJL221C]

2. Epimelibiose galactohydrolase, EC 3.2.1.22
   Epimelibiose + H2O <=> D Galactose + D Mannose  (cytosol)
   Genes: YBR184W

3. 1 alpha D Galactosyl myo inositol galactohydrolase, EC 3.2.1.22
   1 alpha D Galactosyl myo inositol + H2O <=> D Galactose + myo Inositol  (cytosol)
   Genes: YBR184W

4. galactokinase
   ATP + D Galactose => ADP + alpha D Galactose 1 phosphate + H  (cytosol)
   Genes: GAL1 [YBR020W]

5. galactose 1 phosphate uridylyltransferase, EC 2.7.7.10, 2.7.7.64
   alpha D Galactose 1 phosphate + H + UTP <=> Diphosphate + UDPgalactose  (cytosol)
   Genes: GAL7 [YBR018C]

6. Galactosylglycerol galactohydrolase, EC 3.2.1.22
   Galactosylglycerol + H2O <=> D Galactose + Glycerol  (cytosol)
   Genes: YBR184W

7. Melibiitol galactohydrolase, EC 3.2.1.22
   H2O + melibiitol <=> D Galactose + D Sorbitol  (cytosol)
   Genes: YBR184W

8. UTP glucose 1 phosphate uridylyltransferase
   D Glucose 1 phosphate + H + UTP <=> Diphosphate + UDPglucose  (cytosol)
   Genes: UGP1 [YKL035W] or YHL012W

9. Raffinose galactohydrolase, EC 3.2.1, 3.2.1.22
   H2O + Raffinose => D Galactose + Sucrose  (cytosol)
   Genes: YBR184W

10. sucrose hydrolyzing enxyme extracellular, EC 2.4.1.10, 2.4.1.4, 2.4.1.9
   H2O + Sucrose => D Fructose + D Glucose  (extra_organism)
   Genes: SUC2 [YIL162W]

Subsystem: Galactose metabolism